A KEGG organism pathway
Organism: Ornithinimicrobium ciconiae (Prokaryotes > Bacteria > Actinomycetota > Ornithinimicrobium)
Derived from the reference map by orthology, which does not show that the pathway is active here.

Reactions:
  Hydrogen sulfide => L-Cysteine. O-Acetyl-L-serine + Hydrogen sulfide <=> L-Cysteine + Acetate (R00897, EC 2.5.1.47). Catalysed by cysteine synthase: cysK (FNH13_02810).

Other genes on the map:
  FNH13_05965: DoxX family protein [K16937; EC 1.8.5.2]

This pathway is Sulfur cycle - Ornithinimicrobium ciconiae.
KEGG pathway orz01320
Class: Pathway map

Modules complete in this genome:
  Cysteine biosynthesis, serine => cysteine (M00021)
